Escherichia_coli_str_K_12_substr_MG1655.mat&Lactobacillus_plantarum_JDM1.mat (Aruldoss-Immanuel/Community_model): Propanoate metabolism
Organism: Escherichia coli
12 reactions and 20 genes.

1. Methylmalonyl-CoA mutase (MMM2r_org1)
   Succinyl-CoA ⇌ (R)-methylmalonyl-CoA(5-)  (unknownCompartment1)
   Genes: 511145.12.peg.3012_org1

2. 2-Oxobutanoate formate lyase (OBTFL_org1)
   2-Oxobutanoate + CoA → Formate + Propanoyl-CoA  (unknownCompartment1)
   Genes: 511145.12.peg.2682_org1 or 511145.12.peg.3208_org1 or 511145.12.peg.3208_org1 or 511145.12.peg.4072_org1 or 511145.12.peg.850_org1 or 511145.12.peg.934_org1

3. 2-Methylcitrate Synthase (MCITS_org1)
   H2O + Oxaloacetate + Propanoyl-CoA → 2-methylcitrate(3-) + CoA + H+  (unknownCompartment1)
   Genes: 511145.12.peg.340_org1

4. 2-methylcitrate dehydratase (MCITD_org1)
   2-methylcitrate(3-) → (Z)-but-2-ene-1,2,3-tricarboxylate + H2O  (unknownCompartment1)
   Genes: 511145.12.peg.341_org1

5. 2-methylisocitrate dehydratase (MICITD_org1)
   (Z)-but-2-ene-1,2,3-tricarboxylate + H2O → (2S,3R)-3-hydroxybutane-1,2,3-tricarboxylate  (unknownCompartment1)

6. methylisocitrate lyase (MCITL2_org1)
   (2S,3R)-3-hydroxybutane-1,2,3-tricarboxylate ⇌ pyruvate + Succinate  (unknownCompartment1)
   Genes: 511145.12.peg.339_org1

7. Phosphate acetyltransferase (PTA2_org1)
   phosphate + Propanoyl-CoA → CoA + Propanoyl phosphate  (unknownCompartment1)
   Genes: 511145.12.peg.2392_org1

8. Propionate kinase (PPAKr_org1)
   ADP + Propanoyl phosphate ⇌ ATP + propionate  (unknownCompartment1)
   Genes: 511145.12.peg.2391_org1 or 511145.12.peg.3209_org1 or 511145.12.peg.3209_org1

9. Acetate Coenzyme A Ligase (ADP-Forming) (ACCOAL_org1)
   ATP + CoA + propionate → ADP + phosphate + Propanoyl-CoA  (unknownCompartment1)
   Genes: 511145.12.peg.342_org1 and 511145.12.peg.4192_org1

10. 2-Oxobutanoate formate lyase (OBTFL_org2)
   2-Oxobutanoate + CoA → Formate + Propanoyl-CoA  (unknownCompartment2)
   Genes: 644042.15.peg.2752_org2 or 644042.15.peg.2152_org2

11. Phosphate acetyltransferase (PTA2_org2)
   phosphate + Propanoyl-CoA → CoA + Propanoyl phosphate  (unknownCompartment2)
   Genes: 644042.15.peg.682_org2

12. Propionate kinase (PPAKr_org2)
   ADP + Propanoyl phosphate ⇌ ATP + propionate  (unknownCompartment2)
   Genes: 644042.15.peg.1925_org2 or 644042.15.peg.274_org2 or 644042.15.peg.196_org2

Genes: 511145.12.peg.342_org1, 511145.12.peg.4192_org1, 511145.12.peg.341_org1, 511145.12.peg.339_org1, 511145.12.peg.340_org1, 511145.12.peg.3012_org1, 511145.12.peg.2682_org1, 511145.12.peg.3208_org1, 511145.12.peg.4072_org1, 511145.12.peg.850_org1, 511145.12.peg.934_org1, 511145.12.peg.2391_org1, 511145.12.peg.3209_org1, 511145.12.peg.2392_org1, 644042.15.peg.2752_org2, 644042.15.peg.2152_org2, 644042.15.peg.1925_org2, 644042.15.peg.274_org2, 644042.15.peg.196_org2, 644042.15.peg.682_org2